One subsystem of Lactobacillus backii strain TMW 1.2002 (Tjmoutinho/Lactobacillus), a genome-scale metabolic model of Loigolactobacillus backii: 6 reactions and 5 genes.
The model file names no subsystems; reactions are grouped by the subsystem or pathway that their identifiers have in BiGG, VMH, KEGG or MetaCyc, so a group may be only a fragment of its pathway.

1. (S)-malate hydro-lyase (fumarate-forming), EC 4.2.1.2
   L-Malate ⇌ H2O + Fumarate  (cytosol)
   Genes: 375175_._23_._peg_._2171

2. Isocitrate:NADP+ oxidoreductase (decarboxylating), EC 1.1.1.42
   NADP + Isocitrate ⇌ NADPH + H+ + Oxalosuccinate  (cytosol)
   Genes: 375175_._23_._peg_._113

3. oxalosuccinate carboxy-lyase (2-oxoglutarate-forming), EC 1.1.1.42, 4.1.1.-
   H+ + Oxalosuccinate → CO2 + 2-Oxoglutarate  (cytosol)
   Genes: 375175_._23_._peg_._113

4. isocitrate hydro-lyase (cis-aconitate-forming), EC 4.2.1.3
   Isocitrate ⇌ H2O + cis-Aconitate  (cytosol)
   Genes: 375175_._23_._peg_._1601

5. citrate hydro-lyase (cis-aconitate-forming), EC 4.2.1.3, 4.2.1.4
   Citrate ⇌ H2O + cis-Aconitate  (cytosol)
   Genes: 375175_._23_._peg_._1601

6. acetyl-CoA:oxaloacetate C-acetyltransferase (thioester-hydrolysing), EC 2.3.3.1, 2.3.3.16, 2.3.3.3
   H2O + Acetyl-CoA + Oxaloacetate → CoA + H+ + Citrate  (cytosol)
   Genes: 375175_._23_._peg_._1602 or 375175_._23_._peg_._137

Genes: 375175_._23_._peg_._113, 375175_._23_._peg_._2171, 375175_._23_._peg_._1601, 375175_._23_._peg_._1602, 375175_._23_._peg_._137

Subsystem: Citrate cycle (TCA cycle)